Vitamin B6 metabolism in Arabidopsis thaliana
Subsystem of Model Exported from COBRA Toolbox (emilpaulitz/PCM), a genome-scale metabolic model of Arabidopsis thaliana. It holds 9 reactions and 3 genes.

- H2O, water + O2, oxygen + H+, proton + Pyridoxamine phosphate => Ammonia + Hydrogen peroxide + Pyridoxal phosphate in the chloroplast. pyridoxamine-5'-phosphate:oxygen oxidoreductase (deaminating) (EC 1.4.3.5), encoded by PPOX [At5g49970]. Rhea 15817, 15818; KEGG R00277; MetaNetX MNXR103355. Imported from aragem model, gpr from Uniprot
- H2O, water + Pyridoxal phosphate <=> Orthophosphate + 2 H+, proton + Pyridoxal in the chloroplast. pyridoxal-5'-phosphate phosphohydrolase (EC 3.1.3.74), encoded by AT2G33255 [At2g33255]. Rhea 20533, 20534; KEGG R00173; MetaNetX MNXR103368.
- NADP+ + Pyridoxine <=> NADPH + H+, proton + Pyridoxal in the chloroplast. pyridoxine:NADP+ 4-oxidoreductase (EC 1.1.1.65), encoded by PLR1 [At5g53580]. Rhea 16129, 16130; KEGG R01708; MetaNetX MNXR103366. Imported from aragem model, gpr from Uniprot
- Adenosine 5-triphosphate + H+, proton + Pyridoxal => Adenosine 5-diphosphate + Pyridoxal phosphate in the chloroplast. ATP:pyridoxal 5'-phosphotransferase (EC 2.7.1.35), no gene assigned. Rhea 10224, 10225; KEGG R00174; MetaNetX MNXR103361. Imported from aragem model, gpr from Uniprot
- Adenosine 5-triphosphate + H+, proton + Pyridoxine => Adenosine 5-diphosphate + Pyridoxine phosphate in the chloroplast. ATP:pyridoxine 5'-phosphotransferase (EC 2.7.1.35), no gene assigned. Rhea 25108, 25109; KEGG R01909; MetaNetX MNXR103362. Imported from aragem model, gpr from Uniprot
- O2, oxygen + Pyridoxine phosphate => Hydrogen peroxide + Pyridoxal phosphate in the chloroplast. pyridoxine 5'-phosphate:oxygen oxidoreductase (EC 1.4.3.5), encoded by PPOX [At5g49970]. Rhea 15149, 15150; KEGG R00278; MetaNetX MNXR102438. Imported from aragem model, gpr from Uniprot
- H2O, water + Pyridoxine phosphate => Orthophosphate + 2 H+, proton + Pyridoxine in the chloroplast. pyridoxine-5'-phosphate phosphohydrolase (EC 3.1.3.74), no gene assigned. Rhea 25112, 25113; KEGG R01911; MetaNetX MNXR102440. Imported from aragem model, gpr from Uniprot
- Adenosine 5-triphosphate + H+, proton + Pyridoxamine => Adenosine 5-diphosphate + Pyridoxamine phosphate in the chloroplast. ATP:pyridoxal 5'-phosphotransferase (EC 2.7.1.35), no gene assigned. Rhea 25104, 25105; KEGG R02493; MetaNetX MNXR103357. Imported from aragem model, gpr from Uniprot
- H2O, water + O2, oxygen + H+, proton + Pyridoxamine <=> Ammonia + Hydrogen peroxide + Pyridoxal in the chloroplast. pyridoxamine:oxygen oxidoreductase (deaminating) (EC 1.4.3.5), encoded by PPOX [At5g49970]. Rhea 30775, 30776; KEGG R01710; MetaNetX MNXR103367.